Cardiolipin Biosynthesis CL(a-13:0/i-20:0/i-24:0/i-13:0)[rac] (SMP0526998)

Organism: Mus musculus
Category: Metabolite Pathway / Metabolic

Summary
Cardiolipin (CL) is an important component of the inner mitochondrial membrane where it constitutes about 20% of the total lipid composition. It is essential for the optimal function of numerous enzymes that are involved in mitochondrial energy metabolism (Wikipedia). Cardiolipin biosynthesis occurs mainly in the mitochondria, but there also exists an alternative synthesis route for CDP-diacylglycerol that takes place in the endoplasmic reticulum. This second route may supplement this pathway. All membrane-localized enzymes are coloured dark green in the image. First, dihydroxyacetone phosphate (or glycerone phosphate) from glycolysis is used by the cytosolic enzyme glycerol-3-phosphate dehydrogenase [NAD(+)] to synthesize sn-glycerol 3-phosphate. Second, the mitochondrial outer membrane enzyme glycerol-3-phosphate acyltransferase esterifies an acyl-group to the sn-1 position of sn-glycerol 3-phosphate to form 1-acyl-sn-glycerol 3-phosphate (lysophosphatidic acid or LPA). Third, the enzyme 1-acyl-sn-glycerol-3-phosphate acyltransferase converts LPA into phosphatidic acid (PA or 1,2-diacyl-sn-glycerol 3-phosphate) by esterifying an acyl-group to the sn-2 position of the glycerol backbone. PA is then transferred to the inner mitochondrial membrane to continue cardiolipin synthesis. Fourth, magnesium-dependent phosphatidate cytidylyltransferase catalyzes the conversion of PA into CDP-diacylglycerol. Fifth, CDP-diacylglycerol--glycerol-3-phosphate 3-phosphatidyltransferase synthesizes phosphatidylglycerophosphate (PGP). Sixth, phosphatidylglycerophosphatase and protein-tyrosine phosphatase dephosphorylates PGP to form phosphatidylglycerol (PG). Last, cardiolipin synthase catalyzes the synthesis of cardiolipin by transferring a phosphatidyl group from a second CDP-diacylglycerol to PG. It requires a divalent metal cation cofactor.

Reactions among these elements
1. Dihydroxyacetone phosphate + NADH => Glycerol 3-phosphate + NAD; catalyst: Glycerol-3-phosphate dehydrogenase [NAD(+)], cytoplasmic (Gpd1)
2. Anteisotridecanoyl-CoA + Glycerol 3-phosphate => Coenzyme A + LysoPA(a-13:0/0:0); catalyst: Glycerol-3-phosphate acyltransferase
3. LysoPA(a-13:0/0:0) + Isoeicosanoyl-CoA => PA(a-13:0/i-20:0) + Coenzyme A; catalyst: 1-Acyl-sn-glycerol-3-phosphate acyltransferase epsilon
4. Cytidine triphosphate + PA(a-13:0/i-20:0) => Pyrophosphate + CDP-DG(a-13:0/i-20:0); catalyst: Phosphatidate cytidylyltransferase 2
5. CDP-DG(a-13:0/i-20:0) + Glycerol 3-phosphate => PGP(a-13:0/i-20:0) + Cytidine monophosphate; catalyst: CDP-diacylglycerol--glycerol-3-phosphate 3-phosphatidyltransferase, mitochondrial

Proteins
Glycerol-3-phosphate dehydrogenase [NAD(+)], cytoplasmic (Gpd1, P13707); Glycerol-3-phosphate dehydrogenase [NAD(+)], cytoplasmic (Gpd1, Q5DTS5); 1-Acyl-sn-glycerol-3-phosphate acyltransferase epsilon (Agpat5, Q9D1E8); 1-acyl-sn-glycerol-3-phosphate acyltransferase epsilon (Agpat5, Q8CGN6); Phosphatidate cytidylyltransferase 2 (Cds2, Q99L43); Phosphatidate cytidylyltransferase 2 (Cds2, Q6NSU1); CDP-diacylglycerol--glycerol-3-phosphate 3-phosphatidyltransferase, mitochondrial (Pgs1, Q8BHF7); CDP-diacylglycerol--glycerol-3-phosphate 3-phosphatidyltransferase, mitochondrial (Pgs1, Q8R4R7); Phosphatidylglycerophosphatase and protein-tyrosine phosphatase 1 (Ptpmt1, Q66GT5); Phosphatidylglycerophosphatase and protein-tyrosine phosphatase 1 (Ptpmt1, Q9D622); Glycerol-3-phosphate acyltransferase; Cardiolipin synthase

Genes in the diagram
Gpam, Crls1

Metabolites
Anteisotridecanoyl-CoA; CDP-DG(a-13:0/i-20:0); CDP-DG(i-24:0/i-13:0); Coenzyme A; Cytidine monophosphate; Cytidine triphosphate; Dihydroxyacetone phosphate; Glycerol 3-phosphate; Hydrogen Ion; Isoeicosanoyl-CoA; LysoPA(a-13:0/0:0); NAD; NADH; PA(a-13:0/i-20:0); PG(16:0/16:0); PGP(a-13:0/i-20:0); Phosphate; Pyrophosphate; Water

References
PMID 3027100, PMID 3755721, PMID 3015943, PMID 1721057, PMID 16682971, PMID 16141072